Model Exported from COBRA Toolbox (emilpaulitz/PCM): MetaCyc:D-galactose detoxification
Organism: an organism or community that the file does not name
6 reactions and 1 gene.

- Uridine triphosphate + alpha-D-Galactose 1-phosphate + 0.447201 prot_standard -> Diphosphate, Pyrophosphate + UDP-alpha-D-galactose + H+, proton in the chloroplast. UTP:alpha-D-galactose-1-phosphate uridylyltransferase (EC 2.7.7.10, 2.7.7.64), no gene assigned. Evidence and GPR from Uniprot or BRENDA
- Diphosphate, Pyrophosphate + UDP-alpha-D-galactose + H+, proton + 0.447201 prot_standard -> Uridine triphosphate + alpha-D-Galactose 1-phosphate in the chloroplast. UTP:alpha-D-galactose-1-phosphate uridylyltransferase (reversible) (EC 2.7.7.10, 2.7.7.64), no gene assigned. Evidence and GPR from Uniprot or BRENDA
- Adenosine 5-diphosphate + alpha-D-Galactose 1-phosphate + 0.447201 prot_standard -> Adenosine 5-triphosphate + H+, proton + alpha-D-Galactose in the chloroplast. ATP:alpha-D-galactose 1-phosphotransferase (reversible) (EC 2.7.1.6), no gene assigned. Evidence and GPR from Uniprot or BRENDA
- Adenosine 5-triphosphate + H+, proton + alpha-D-Galactose + 0.447201 prot_standard -> Adenosine 5-diphosphate + alpha-D-Galactose 1-phosphate in the chloroplast. ATP:alpha-D-galactose 1-phosphotransferase (EC 2.7.1.6), no gene assigned. Evidence and GPR from Uniprot or BRENDA
- UDP-alpha-D-galactose + 0.189036 prot_G00610 -> UDP-Glucose in the chloroplast. UDPG epimerase (reversible) (EC 5.1.3.2), encoded by ATN13_2G38060.
- UDP-Glucose + 0.189036 prot_G00610 -> UDP-alpha-D-galactose in the chloroplast. UDPG epimerase (EC 5.1.3.2), encoded by ATN13_2G38060.